A KEGG organism pathway
Organism: Streptococcus ilei I-G2 (Prokaryotes > Bacteria > Bacilli > Streptococcus)
Genes are placed on KEGG's reference pathway by orthology. The organism may not use every step.

## Genes
N596_06380: preprotein translocase subunit SecY [K03076]
N596_08025: preprotein translocase subunit SecY [K03076]
secE (N596_06705): preprotein translocase subunit SecE [K03073]
N596_04570: preprotein translocase subunit SecG [K03075]
N596_08880: preprotein translocase subunit YajC [K03210]
N596_06315: membrane protein [K03217]
N596_05025: membrane protein [K03217]
N596_06360: preprotein translocase subunit SecA [K03070; EC 7.4.2.8]
N596_05390: preprotein translocase subunit SecA [K03070; EC 7.4.2.8]
N596_02465: signal recognition particle protein Srp54 [K03106; EC 3.6.5.4]
N596_04420: cell division protein FtsY [K03110]
N596_02585: preprotein translocase subunit TatA [K03116]
N596_02590: preprotein translocase subunit TatC [K03118]
N596_01320: signal peptidase [K03100; EC 3.4.21.89]
N596_06020: signal peptidase [K03100; EC 3.4.21.89]
N596_01805: lipoprotein signal peptidase [K03101; EC 3.4.23.36]

This pathway is Protein export - Streptococcus ilei I-G2.
KEGG pathway sig03060
Class: Genetic Information Processing > Folding, sorting and degradation
